One subsystem of Path2Models BMID000000141093, a genome-scale metabolic model of Amycolatopsis mediterranei (strain U-32): 3 reactions and 6 genes.
The model assigns no subsystems; reactions are grouped by the KEGG pathway of their KEGG reaction, so a group may be only a fragment of its pathway. Arrows are two-way because the pipeline did not curate directions.

- H2O + 5-Fluoromuconolactone <-> 2 H(+) + maleylacetate + fluoride in the intracellular. 5-fluoromuconolactone lactonohydrolase (EC 3.1.1.45), encoded by AMED_0273 or AMED_4652 or AMED_5010 or AMED_7002 or AMED_9160.
- H2O + 4-Fluoromuconolactone <-> 2 H(+) + maleylacetate + fluoride in the intracellular. 4-fluoromuconolactone lactonohydrolase (EC 3.1.1.45), encoded by AMED_0273 or AMED_4652 or AMED_5010 or AMED_7002 or AMED_9160.
- H(+) + 3-Fluoro-cis,cis-muconate <-> 4-Fluoromuconolactone in the intracellular. 4-fluoromuconolactone lyase (decyclizing) (EC 5.5.1.1), encoded by AMED_5071.

Genes: AMED_0273, AMED_4652, AMED_5010, AMED_7002, AMED_9160, AMED_5071

Subsystem: Fluorobenzoate degradation